# Cardiolipin Biosynthesis CL(8:0/13:0/15:0/i-19:0) (SMP0305483)

Organism: Mus musculus
Category: Metabolite Pathway / Metabolic

## Summary
Cardiolipin (CL) is an important component of the inner mitochondrial membrane where it constitutes about 20% of the total lipid composition. It is essential for the optimal function of numerous enzymes that are involved in mitochondrial energy metabolism (Wikipedia). Cardiolipin biosynthesis occurs mainly in the mitochondria, but there also exists an alternative synthesis route for CDP-diacylglycerol that takes place in the endoplasmic reticulum. This second route may supplement this pathway. All membrane-localized enzymes are coloured dark green in the image. First, dihydroxyacetone phosphate (or glycerone phosphate) from glycolysis is used by the cytosolic enzyme glycerol-3-phosphate dehydrogenase [NAD(+)] to synthesize sn-glycerol 3-phosphate. Second, the mitochondrial outer membrane enzyme glycerol-3-phosphate acyltransferase esterifies an acyl-group to the sn-1 position of sn-glycerol 3-phosphate to form 1-acyl-sn-glycerol 3-phosphate (lysophosphatidic acid or LPA). Third, the enzyme 1-acyl-sn-glycerol-3-phosphate acyltransferase converts LPA into phosphatidic acid (PA or 1,2-diacyl-sn-glycerol 3-phosphate) by esterifying an acyl-group to the sn-2 position of the glycerol backbone. PA is then transferred to the inner mitochondrial membrane to continue cardiolipin synthesis. Fourth, magnesium-dependent phosphatidate cytidylyltransferase catalyzes the conversion of PA into CDP-diacylglycerol. Fifth, CDP-diacylglycerol--glycerol-3-phosphate 3-phosphatidyltransferase synthesizes phosphatidylglycerophosphate (PGP). Sixth, phosphatidylglycerophosphatase and protein-tyrosine phosphatase dephosphorylates PGP to form phosphatidylglycerol (PG). Last, cardiolipin synthase catalyzes the synthesis of cardiolipin by transferring a phosphatidyl group from a second CDP-diacylglycerol to PG. It requires a divalent metal cation cofactor.

## Reactions among these elements
1. Dihydroxyacetone phosphate + NADH => Glycerol 3-phosphate + NAD; enzyme: Glycerol-3-phosphate dehydrogenase [NAD(+)], cytoplasmic (Gpd1)
2. Octanoyl-CoA + Glycerol 3-phosphate => Coenzyme A + LysoPA(8:0/0:0); enzyme: Glycerol-3-phosphate acyltransferase (Gpam)
3. LysoPA(8:0/0:0) + Tridecanoyl-CoA => Coenzyme A + PA(8:0/13:0); enzyme: 1-Acyl-sn-glycerol-3-phosphate acyltransferase epsilon

## Proteins
Glycerol-3-phosphate dehydrogenase [NAD(+)], cytoplasmic (Gpd1, P13707); Glycerol-3-phosphate dehydrogenase [NAD(+)], cytoplasmic (Gpd1, Q5DTS5); 1-Acyl-sn-glycerol-3-phosphate acyltransferase epsilon (Agpat5, Q9D1E8); 1-acyl-sn-glycerol-3-phosphate acyltransferase epsilon (Agpat5, Q8CGN6); Phosphatidate cytidylyltransferase 2 (Cds2, Q99L43); Phosphatidate cytidylyltransferase 2 (Cds2, Q6NSU1); CDP-diacylglycerol--glycerol-3-phosphate 3-phosphatidyltransferase, mitochondrial (Pgs1, Q8BHF7); CDP-diacylglycerol--glycerol-3-phosphate 3-phosphatidyltransferase, mitochondrial (Pgs1, Q8R4R7); Phosphatidylglycerophosphatase and protein-tyrosine phosphatase 1 (Ptpmt1, Q66GT5); Phosphatidylglycerophosphatase and protein-tyrosine phosphatase 1 (Ptpmt1, Q9D622); Glycerol-3-phosphate acyltransferase; Cardiolipin synthase

## Genes in the diagram
Gpam, Crls1

## Metabolites
Coenzyme A; Cytidine monophosphate; Cytidine triphosphate; Dihydroxyacetone phosphate; Glycerol 3-phosphate; Hydrogen Ion; LysoPA(8:0/0:0); NAD; NADH; Octanoyl-CoA; PA(8:0/13:0); PG(16:0/16:0); Phosphate; Pyrophosphate; Tridecanoyl-CoA; Water

## References
PMID 3027100, PMID 3755721, PMID 3015943, PMID 1721057, PMID 16682971, PMID 16141072